output_orthofinder_from_UTI89 (PaulineGHG/aucomana): C4 photosynthetic carbon assimilation cycle, NADP-ME type
Organism: an organism or community that the file does not name
4 reactions and 5 genes.

- (S)-malate + NADP+ ⇌ H+ + NADPH + oxaloacetate in the cytosol. NADP-dependent malate dehydrogenase, encoded by ECIAI1_2511.
- (S)-malate + NADP+ → pyruvate + CO2 + NADPH in the cytosol. NADP-dependent malate dehydrogenase, encoded by ECIAI1_2511.
- phosphoenolpyruvate + hydrogencarbonate → phosphate + oxaloacetate in the cytosol. phosphoenolpyruvate carboxylase subunit, encoded by ECIAI1_4164.
- hydrogencarbonate + H+ ⇌ CO2 + H2O in the cytosol. carnitine operon protein CaiE, encoded by (ECIAI1_0124) or (ECIAI1_0037) or (ECIAI1_1227).

Genes: ECIAI1_2511, ECIAI1_4164, ECIAI1_0124, ECIAI1_0037, ECIAI1_1227